blankName (saracardoso/Metabolic_Models): Phenylalanine, tyrosine and tryptophan biosynthesis
Organism: Homo sapiens
106 reactions and 109 genes.

- O2 + phenylalanine + tetrahydrobiopterin → dihydrobiopterin + H2O + tyrosine in the cytosol. MAR03940 (EC 1.14.16.1), encoded by PAH. PMID 3298976, 4074362. Closed in the default model.
- O2 + tetrahydrobiopterin + tyrosine → dihydrobiopterin + H2O + L-dopa in the cytosol. MAR06728 (EC 1.14.16.2), encoded by TH. Closed in the default model.
- L-dopa + SAM → 3-O-methyldopa + H+ + SAH in the cytosol. MAR06730 (EC 2.1.1.6), encoded by COMT or LRRC51 or TOMT. PMID 12075857.
- H+ + L-dopa → CO2 + dopamine in the cytosol. MAR06731 (EC 4.1.1.28), encoded by DDC. Closed in the default model.
- H2O + salsolinol ⇌ acetaldehyde + dopamine in the cytosol. MAR06734, no gene assigned. PMID 8891913, 10556560, 8891913, 10556560, 8891913, 10556560.
- 3-methoxytyramine + acetaldehyde → H2O + N-methylsalsolinol in the cytosol. MAR06765, no gene assigned. PMID 8891913, 10556560, 8891913, 8891913, 10556560, 10556560. Closed in the default model.
- ascorbate + dopamine + O2 → dehydroascorbic acid + H2O + noradrenaline in the cytosol. MAR06741 (EC 1.14.17.1), encoded by DBH.
- noradrenaline + SAM → adrenaline + H+ + SAH in the cytosol. MAR06743 (EC 2.1.1.28), encoded by PNMT.
- adrenaline + H2O + O2 → 3,4-dihydroxymandelaldehyde + H2O2 + methylamine in the cytosol. MAR06745 (EC 1.4.3.4), encoded by MAOB or MAOA.
- 3,4-dihydroxymandelaldehyde + H2O + NAD+ → 3,4-dihydroxymandelate + 2 H+ + NADH in the cytosol. MAR06753 (EC 1.2.1.5), encoded by ALDH3B1 or ALDH3A1 or ALDH3B2 or ALDH1A3. PMID 10424772, 11958479, 3466164.
- 3,4-dihydroxymandelate + SAM ⇌ H+ + SAH + vanillylmandelate in the cytosol. MAR06755 (EC 2.1.1.6), encoded by COMT or LRRC51 or TOMT.
- 3,4-dihydroxymandelaldehyde + H2O + NADP+ → 3,4-dihydroxymandelate + 2 H+ + NADPH in the cytosol. MAR06754 (EC 1.2.1.5), encoded by ALDH3B1 or ALDH3A1 or ALDH3B2 or ALDH1A3. PMID 11790142, 12604221. Closed in the default model.
- 3,4-dihydroxymandelaldehyde + H+ + NADH ⇌ 3,4-dihydroxyphenylethyleneglycol + NAD+ in the cytosol. MAR06756 (EC 1.1.1.1), encoded by ADHFE1 or ADH6 or ADH1A or ADH7 or ADH1B or ADH5 or ADH4 or ADH1C.
- adrenaline + SAM → H+ + L-metanephrine + SAH in the cytosol. MAR06746 (EC 2.1.1.6), encoded by COMT or LRRC51 or TOMT.
- H2O + L-metanephrine + O2 → 3-methoxy-4-hydroxyphenylglycolaldehyde + H2O2 + methylamine in the cytosol. MAR06747 (EC 1.4.3.4), encoded by MAOB or MAOA. Closed in the default model.
- 3-methoxy-4-hydroxyphenylglycolaldehyde + H2O + NAD+ → 2 H+ + NADH + vanillylmandelate in the cytosol. MAR06748 (EC 1.2.1.5), encoded by ALDH3B1 or ALDH3A1 or ALDH3B2 or ALDH1A3. PMID 17379813, 18621017. Closed in the default model.
- 3-methoxy-4-hydroxyphenylglycolaldehyde + H2O + NADP+ → 2 H+ + NADPH + vanillylmandelate in the cytosol. MAR06749 (EC 1.2.1.5), encoded by ALDH3B1 or ALDH3A1 or ALDH3B2 or ALDH1A3. PMID 17379813, 18621017. Closed in the default model.
- noradrenaline + SAM → H+ + normetanephrine + SAH in the cytosol. MAR06750 (EC 2.1.1.6), encoded by COMT or LRRC51 or TOMT.
- H2O + normetanephrine + O2 → 3-methoxy-4-hydroxyphenylglycolaldehyde + H+ + H2O2 + NH3 in the cytosol. MAR06751 (EC 1.4.3.4), encoded by MAOB or MAOA. Closed in the default model.
- H2O + noradrenaline + O2 → 3,4-dihydroxymandelaldehyde + H+ + H2O2 + NH3 in the cytosol. MAR06752 (EC 1.4.3.4), encoded by MAOB or MAOA.
- dopamine + H2O + O2 → 3,4-dihydroxyphenylacetaldehyde + H+ + H2O2 + NH3 in the cytosol. MAR06758 (EC 1.4.3.4, 1.4.3.6, 1.4.3.21, 1.4.3.22), encoded by AOC1 or MAOB or AOC3 or AOC2 or MAOA.
- 3,4-dihydroxyphenylacetaldehyde + H2O + NAD+ → 3,4-dihydroxyphenylacetate + 2 H+ + NADH in the cytosol. MAR06760 (EC 1.2.1.5), encoded by ALDH3B1 or ALDH3A1 or ALDH3B2 or ALDH1A3. Closed in the default model.
- 3,4-dihydroxyphenylacetate + SAM → H+ + homovanillate + SAH in the cytosol. MAR06762 (EC 2.1.1.6), encoded by COMT or LRRC51 or TOMT.
- 3,4-dihydroxyphenylacetaldehyde + H2O + NADP+ → 3,4-dihydroxyphenylacetate + 2 H+ + NADPH in the cytosol. MAR06761 (EC 1.2.1.5), encoded by ALDH3B1 or ALDH3A1 or ALDH3B2 or ALDH1A3.
- dopamine + SAM → 3-methoxytyramine + H+ + SAH in the cytosol. MAR06763 (EC 2.1.1.6), encoded by COMT or LRRC51 or TOMT.
- 3-methoxytyramine + H2O + O2 → 3-methoxy-4-hydroxyphenylacetaldehyde + H+ + H2O2 + NH3 in the cytosol. MAR06764 (EC 1.4.3.4), encoded by MAOB or MAOA. Closed in the default model.
- 3-methoxy-4-hydroxyphenylacetaldehyde + H2O + NAD+ → 2 H+ + homovanillate + NADH in the cytosol. MAR06766 (EC 1.2.1.5), encoded by ALDH3B1 or ALDH3A1 or ALDH3B2 or ALDH1A3. PMID 17379813, 18621017. Closed in the default model.
- 3-methoxy-4-hydroxyphenylacetaldehyde + H2O + NADP+ → 2 H+ + homovanillate + NADPH in the cytosol. MAR06767 (EC 1.2.1.5), encoded by ALDH3B1 or ALDH3A1 or ALDH3B2 or ALDH1A3. PMID 1898068. Closed in the default model.
- dopamine + H2O2 → dopamine-O-quinone + 2 H2O in the cytosol. MAR06808 (EC 1.11.1.7), encoded by PRDX6 or EPX or PXDN or PXDNL or LPO. PMID 9164836. Closed in the default model.
- dopamine-O-quinone + H2O2 → dopaminochrome + H+ + 2 H2O in the cytosol. MAR06813 (EC 1.11.1.7, 1.11.1.8, 1.11.2.2), encoded by MPO or TPO or PRDX6 or EPX or LPO. Closed in the default model.
- dopaminochrome + H+ + NADPH ⇌ leukoaminochrome + NADP+ in the cytosol. MAR06817 (EC 1.6.5.5), encoded by CRYZ. PMID 9164836.
- 2 H+ + O2 + tyrosine → H2O + L-dopa in the cytosol. MAR06729 (EC 1.14.18.1), encoded by TYR. Closed in the default model.
- AKG + tyrosine → 4-hydroxyphenylpyruvate + glutamate in the cytosol. MAR06768 (EC 2.6.1.1, 2.6.1.5, 2.6.1.57), encoded by GOT1 or GOT2 or TAT. PMID 15865, 3207426, 4396841, 7719646, 7999802.
- 4-hydroxyphenylpyruvate + O2 → CO2 + homogentisate in the cytosol. MAR06772 (EC 1.13.11.27), encoded by HPD. PMID 2014797, 3037254, 4627454. Closed in the default model.
- homogentisate + O2 → 4-maleylacetoacetate + H+ in the cytosol. MAR06774 (EC 1.13.11.5), encoded by HGD. PMID 7705358, 9244427.
- 4-maleylacetoacetate → fumarylacetoacetate in the cytosol. MAR06776 (EC 5.2.1.2), encoded by GSTZ1.
- fumarylacetoacetate + H2O → acetoacetate + fumarate + H+ in the cytosol. MAR06778 (EC 3.7.1.2), encoded by FAH. PMID 8364576.
- 4-hydroxyphenylpyruvate + H+ + NADH → 4-hydroxyphenyllactate + NAD+ in the cytosol. MAR06782 (EC 1.1.1.222, 1.1.1.237), no gene assigned. Closed in the default model.
- 4-hydroxyphenyllactate → 4-coumarate + H2O in the cytosol. MAR06783, no gene assigned. Closed in the default model.
- 4-coumarate + ATP + CoA → 4-coumaroyl-CoA + AMP + PPi in the cytosol. MAR06784 (EC 6.2.1.12), no gene assigned. Closed in the default model.
- 4-coumaroyl-CoA + CoA + H2O + NAD+ → 4-hydroxybenzoyl-CoA + acetyl-CoA + H+ + NADH in the cytosol. MAR06785, no gene assigned. Closed in the default model.
- 4-hydroxybenzoyl-CoA + H2O → 4-hydroxybenzoate + CoA + H+ in the cytosol. MAR06786 (EC 3.1.2.23), no gene assigned. Closed in the default model.
- 4-hydroxy-2-quinolinecarboxylic acid + glutamate + H2O ⇌ AKG + kynurenine in the cytosol. MAR04222 (EC 2.6.1.7), encoded by AADAT or KYAT3 or KYAT1. PMID 10756023, 10756023.
- 3-hydroxy-L-kynurenine + AKG → 4-(2-amino-3-hydroxyphenyl)-2,4-dioxobutanoate + glutamate in the cytosol. MAR04244 (EC 2.6.1.7), encoded by AADAT or KYAT3 or KYAT1. PMID 1017797. Closed in the default model.
- 4-(2-amino-3-hydroxyphenyl)-2,4-dioxobutanoate → H2O + xanthurenate in the cytosol. MAR04245, no gene assigned. PMID 18124509, 6027578. Closed in the default model.
- 3-hydroxy-L-kynurenine + AKG ⇌ glutamate + H2O + xanthurenate in the cytosol. MAR04246 (EC 2.6.1.7), encoded by AADAT or KYAT3 or KYAT1. PMID 10559215, 8908429.
- AKG + phenylalanine ⇌ glutamate + phenylpyruvate in the cytosol. MAR06725 (EC 2.6.1.1, 2.6.1.5, 2.6.1.57), encoded by GOT1 or GOT2 or TAT.
- O2 + phenylpyruvate → 2-hydroxyphenylacetate + CO2 in the cytosol. MAR06726 (EC 1.13.11.27), encoded by HPD.
- 3-hydroxy-L-kynurenine + H2O + NADP+ ⇌ H+ + kynurenine + NADPH + O2 in the cytosol. MAR04220 (EC 1.14.13.9), encoded by KMO.
- H2O + kynurenine → alanine + anthranilate + H+ in the cytosol. MAR04224 (EC 3.7.1.3), encoded by KYNU. PMID 12850267, 2243296, 2732805, 377059, 501446, 6027578, 6466295. Closed in the default model.
- 2 H+ + kynurenine + UDP-glucuronate → 3-hydroxykynurenine-O-beta-D-glucoside + UDP in the cytosol. MAR06720, no gene assigned. Closed in the default model.
- 3-hydroxykynurenine-O-beta-D-glucoside + NADH → 4-(2-amino-3-hydroxyphenyl)-4-oxobutanoic acid-O-glucoside + NAD+ + NH3 in the cytosol. MAR06721 (EC 3.5.4.-), no gene assigned. PMID 10409626. Closed in the default model.
- H2O + O2 + tyrosine → 4-hydroxyphenylpyruvate + H+ + H2O2 + NH3 in the cytosol. MAR06770 (EC 1.4.3.2), encoded by IL4I1. PMID 15865, 3207426, 4396841, 7719646, 7999802. Closed in the default model.
- H+ + tyrosine → CO2 + tyramine in the cytosol. MAR06787 (EC 4.1.1.28), encoded by DDC.
- H2O + O2 + tyramine → 4-hydroxyphenylacetaldehyde + H+ + H2O2 + NH3 in the cytosol. MAR06789 (EC 1.4.3.4, 1.4.3.21), encoded by AOC1 or MAOB or AOC3 or AOC2 or MAOA.
- 4-hydroxyphenylacetaldehyde + H2O + NAD+ → 4-hydroxyphenylacetate + 2 H+ + NADH in the cytosol. MAR06790 (EC 1.2.1.5), encoded by ALDH3B1 or ALDH3A1 or ALDH3B2 or ALDH1A3. Closed in the default model.
- 4-hydroxyphenylacetaldehyde + H2O + NADP+ → 4-hydroxyphenylacetate + 2 H+ + NADPH in the cytosol. MAR06791 (EC 1.2.1.5), encoded by ALDH3B1 or ALDH3A1 or ALDH3B2 or ALDH1A3.
- O2 + tyrosine → H2O + L-dopaquinone in the cytosol. MAR06874 (EC 1.14.18.1), encoded by TYR. Closed in the default model.
- 2-carboxy-2,3-dihydro-5,6-dihydroxyindole + L-dopaquinone → L-dopa + L-dopachrome in the cytosol. MAR06876, no gene assigned. PMID 11744399. Closed in the default model.
- L-dopachrome → 5,6-dihydroxyindole-2-carboxylate in the cytosol. MAR06888 (EC 5.3.3.12), encoded by DCT. Closed in the default model.
- O2 + tryptophan → L-formylkynurenine in the cytosol. MAR04214 (EC 1.13.11.11, 1.13.11.52), encoded by IDO1 or TDO2 or IDO2. PMID 10564724, 446865, 7514170.
- H2O + L-formylkynurenine → formate + H+ + kynurenine in the cytosol. MAR04216 (EC 3.5.1.49, 3.5.1.9), encoded by AFMID.
- H2O + L-formylkynurenine → alanine + formylanthranilate + H+ in the cytosol. MAR04218 (EC 3.7.1.3), encoded by KYNU. PMID 11354681, 162555, 17334708, 1772066.
- formylanthranilate + H2O → anthranilate + formate + H+ in the cytosol. MAR04219 (EC 3.5.1.9), encoded by AFMID. PMID 4140137, 4190298.
- 3-hydroxy-L-kynurenine + H2O → 3-hydroxyanthranilate + alanine in the cytosol. MAR04225 (EC 3.7.1.3), encoded by KYNU.
- 2-amino-3-carboxymuconate semialdehyde + H+ → 2-aminomuconate semialdehyde + CO2 in the cytosol. MAR04231 (EC 4.1.1.45), encoded by ACMSD. PMID 12140278.
- 2-aminomuconate semialdehyde ⇌ H+ + H2O + picolinic acid in the cytosol. MAR04232, no gene assigned. PMID 9291104.
- 2-aminomuconate semialdehyde + H2O + NAD+ → 2-aminomuconate + 2 H+ + NADH in the cytosol. MAR04233 (EC 1.2.1.32), no gene assigned. Closed in the default model.
- 2-aminomuconate + H2O + NADPH → 2-oxoadipate + NADP+ + NH3 in the cytosol. MAR04235 (EC 1.5.1.-), no gene assigned. Closed in the default model.
- glutaryl-CoA + H+ + ubiquinone → CO2 + crotonyl-CoA + ubiquinol in the mitochondria. MAR04242 (EC 1.3.8.6), encoded by GCDH. PMID 3081514.
- FAD + glutaryl-CoA + H+ → CO2 + crotonyl-CoA + FADH2 in the mitochondria. MAR04243 (EC 1.3.8.6), encoded by GCDH.
- H+ + tryptophan → CO2 + tryptamine in the cytosol. MAR06707 (EC 4.1.1.28), encoded by DDC.
- H2O + O2 + tryptamine → H+ + H2O2 + indole-3-acetaldehyde + NH3 in the cytosol. MAR06713 (EC 1.4.3.4, 1.4.3.22), encoded by AOC1 or MAOB or MAOA.
- H2O + indole-3-acetaldehyde + NAD+ → 2 H+ + indoleacetate + NADH in the cytosol. MAR06714 (EC 1.2.1.3), encoded by ALDH3A2 or ALDH2 or ALDH1B1 or ALDH9A1 or ALDH7A1.
- 5-hydroxy-L-tryptophan + O2 → 5-hydroxy-N-formylkynurenine in the cytosol. MAR06716 (EC 1.13.11.52), encoded by IDO1 or IDO2. Closed in the default model.
- 5-hydroxy-N-formylkynurenine + H2O → 5-hydroxykynurenine + formate + H+ in the cytosol. MAR06717 (EC 3.5.1.9), encoded by AFMID. Closed in the default model.
- 5-hydroxykynurenine + H+ → 5-hydroxykynurenamine + CO2 in the cytosol. MAR06718 (EC 4.1.1.28), encoded by DDC. Closed in the default model.
- 5-hydroxykynurenamine + O2 → 4,6-dihydroxyquinoline + H+ + H2O2 + NH3 in the cytosol. MAR06719 (EC 1.4.3.4), encoded by MAOB or MAOA. Closed in the default model.
- salsolinol + SAM → H+ + N-methylsalsolinol + SAH in the cytosol. MAR06736 (EC 2.1.1.6), encoded by COMT or LRRC51 or TOMT. PMID 10556560, 8891913, 10556560, 8891913, 10556560, 8891913, 10556560, 8891913. Closed in the default model.
- H2O + salsolinol-1-carboxylate → dopamine + pyruvate in the cytosol. MAR06738, no gene assigned. PMID 10556560, 10556560, 8891914, 8891914, 8891914, 10556560. Closed in the default model.
- salsolinol-1-carboxylate → 1,2-dehydrosalsolinol + CO2 + 2 H+ in the cytosol. MAR06740 (EC 4.1.1.28), encoded by DDC. PMID 10556560, 8891913, 10556560, 8891913, 10556560, 8891913, 10556560, 8891913. Closed in the default model.
- 4,6,7-trihydroxy-1,2,3,4-tetrahydroisoquinoline + H2O → formaldehyde + noradrenaline in the cytosol. MAR06742, no gene assigned. PMID 8891913. Closed in the default model.
- 6,7-dihydroxy-1,2,3,4-tetrahydroisoquinoline + H2O → dopamine + formaldehyde in the cytosol. MAR06807, no gene assigned. PMID 8891913. Closed in the default model.
- 5-S-glutathionyl-dopamine → dopamine-O-quinone + GSH in the cytosol. MAR06811 (EC 2.5.1.18), encoded by MGST1 or GSTO2 or GSTP1 or MGST2 or GSTT2 or GSTZ1 or GSTT2B or GSTM1 or GSTM5 or GSTM3 or MGST3 or GSTO1 or HPGDS or GSTM4 or GSTA4 or GSTA3 or GSTA5 or GSTK1 or GSTM2 or GSTA1 or GSTA2. PMID 9164836, 10903891. Closed in the default model.
- 3,5-diiodo-L-thyronine + NADPH → 3-monoiodo-L-thyronine + iodide + NADP+ in the endoplasmic reticulum. MAR06849 (EC 1.97.1.10), encoded by DIO2 or DIO1. Closed in the default model.
- 3,5-diiodo-L-thyronine + iodide + NADP+ → NADPH + triiodothyronine in the endoplasmic reticulum. MAR06841 (EC 1.97.1.10), encoded by DIO2 or DIO1. Closed in the default model.
- 2-carboxy-2,3-dihydro-5,6-dihydroxyindole + H+ → L-dopaquinone in the cytosol. MAR06875, no gene assigned. PMID 11744399. Closed in the default model.
- 5-S-cysteinyldopa → cysteine + L-dopaquinone in the cytosol. MAR06877, no gene assigned. PMID 8931873, 8819121, 8819121, 8931873, 8819121, 8931873. Closed in the default model.
- 5-S-glutathionyl-L-dopa → GSH + L-dopaquinone in the cytosol. MAR06883 (EC 2.5.1.18), encoded by MGST1 or GSTO2 or GSTP1 or MGST2 or GSTT2 or GSTZ1 or GSTT2B or GSTM1 or GSTM5 or GSTM3 or MGST3 or GSTO1 or HPGDS or GSTM4 or GSTA4 or GSTA3 or GSTA5 or GSTK1 or GSTM2 or GSTA1 or GSTA2. PMID 10903891, 10903891, 10903891, 10903891. Closed in the default model.
- O2 + phenylalanine → 2-phenylacetamide + CO2 + H2O in the cytosol. MAR07628 (EC 1.11.1.7), encoded by PRDX6 or EPX or PXDN or PXDNL or LPO.
- 2-phenylacetamide + H2O → H+ + NH3 + phenylacetate in the cytosol. MAR07756 (EC 3.5.1.4), encoded by FAAH2.
- ATP + CoA + phenylacetate → AMP + phenylacetyl-CoA + PPi in the cytosol. MAR08794, no gene assigned.
- glutamine + phenylacetyl-CoA → CoA + phenylacetylglutamine in the cytosol. MAR08795, no gene assigned.
- glycine + phenylacetyl-CoA → CoA + H+ + phenylacetylglycine in the cytosol. MAR08796 (EC 2.3.1.13), encoded by GLYAT. Closed in the default model.
- O2 + phenylalanine + tetrahydrobiopterin → 4alpha-hydroxytetrahydrobiopterin + tyrosine in the cytosol. MAR08539 (EC 1.14.16.1), encoded by PAH.
- 3,3-diiodo-L-thyronine + iodide + NADP+ ⇌ NADPH + triiodothyronine in the cytosol. MAR06826 (EC 1.97.1.10, 1.97.1.11), encoded by DIO3 or DIO2 or DIO1.
- iodide + NADP+ + triiodothyronine ⇌ NADPH + thyroxine in the cytosol. MAR06854 (EC 1.97.1.10), encoded by DIO2 or DIO1.
- 3,3-diiodo-L-thyronine + PAPS → 3,3-diiodo-L-thyronine-4-O-sulfate + H+ + PAP in the cytosol. MAR06829 (EC 2.8.2.-), encoded by NDST1 or UST or CHST10 or CHST8 or SULT4A1 or CHST5 or HS6ST1 or NDST4 or CHST4 or CHST7 or HS2ST1 or CHST9 or GAL3ST2 or NDST3 or NDST2 or HS6ST2 or SULT1B1 or CHST2 or GAL3ST3 or CHST6 or HS6ST3 or GAL3ST4 or SULT1C4 or SULT1C2. PMID 10199779, 9463486, 8767510, 11397879, 12039030. Closed in the default model.
- 3,3-diiodo-L-thyronine-4-O-sulfate + H2O → 3,3-diiodo-L-thyronine + H+ + sulfate in the cytosol. MAR06831 (EC 3.1.6.2), encoded by STS. PMID 8767510, 2765556, 7263841, 11861502, 3988241. Closed in the default model.
- 3,3-diiodo-L-thyronine + iodide + NADP+ ⇌ NADPH + reverse triiodthyronine in the cytosol. MAR06834 (EC 1.97.1.10), encoded by DIO2 or DIO1.
- PAPS + reverse triiodthyronine → 3,5,3-triiodothyronine-4-sulfate + H+ + PAP in the cytosol. MAR06838 (EC 2.8.2.-), encoded by SULT1B1 or SULT1C2. PMID 10199779, 9463486, 8767510, 11397879, 12039030. Closed in the default model.
- 3,5,3-triiodothyronine-4-sulfate + H2O → H+ + reverse triiodthyronine + sulfate in the cytosol. MAR06839 (EC 3.1.6.2), encoded by STS. PMID 3988241, 8767510, 2765556, 7263841, 11861502. Closed in the default model.
- 3,5-diiodo-L-thyronine + PAPS → 3,5-diiodo-L-thyronine-4-O-sulfate + H+ + PAP in the cytosol. MAR06844 (EC 2.8.2.-), encoded by SULT1B1 or SULT1C2. PMID 10199779, 9463486, 8767510, 11397879, 12039030. Closed in the default model.
- 3,5-diiodo-L-thyronine-4-O-sulfate + H2O → 3,5-diiodo-L-thyronine + H+ + sulfate in the cytosol. MAR06845 (EC 3.1.6.2), encoded by STS. PMID 3988241, 8767510, 2765556, 7263841, 11861502. Closed in the default model.
- 3-monoiodo-L-thyronine + PAPS → 3-monoiodo-L-thyronine-4-O-sulfate + H+ + PAP in the cytosol. MAR06850 (EC 2.8.2.-), encoded by SULT1B1 or SULT1C2. PMID 10199779, 9463486, 8767510, 11397879, 12039030. Closed in the default model.
- 3-monoiodo-L-thyronine-4-O-sulfate + H2O → 3-monoiodo-L-thyronine + H+ + sulfate in the cytosol. MAR06851 (EC 3.1.6.2), encoded by STS. PMID 3988241, 8767510, 2765556, 7263841, 11861502. Closed in the default model.